L-Ndelta-acetylornithine biosynthesis in an organism or community that the file does not name
Subsystem of output_orthofinder_from_ec042 (PaulineGHG/aucomana), a genome-scale metabolic model of an organism or community that the file does not name. It holds 3 reactions and 3 genes.

1. glutamate 5-kinase (GLUTKIN-RXN)
   L-glutamate + ATP -> γ-L-glutamyl 5-phosphate + ADP  (cytosol)
   Genes: c0389

2. gamma-glutamyl phosphate reductase (GLUTSEMIALDEHYDROG-RXN)
   γ-L-glutamyl 5-phosphate + NADPH + H+ -> NADP+ + L-glutamate-5-semialdehyde + phosphate  (cytosol)
   Genes: c0390

3. bifunctional protein PutA [includes: proline dehydrogenase; delta-1-pyrroline-5-carboxylate dehydrogenase] (RXN-14903)
   an electron-transfer quinone + L-proline -> an electron-transfer quinol + H+ + (S)-1-pyrroline-5-carboxylate  (cytosol)
   Genes: c1151